D-Amino acid metabolism - Acidovorax carolinensis NA3
KEGG pathway acin00470
Organism: Acidovorax carolinensis NA3 (Prokaryotes > Bacteria > Betaproteobacteria > Acidovorax)
Derived from the reference map by orthology, which does not show that the pathway is active here.
Class: Metabolism > Metabolism of other amino acids

Reactions:
  L-Alanine <=> D-Alanine (R00401, EC 5.1.1.1). Catalysed by alanine racemase: CBP34_00930.
  D-Alanine => D-Alanyl-D-alanine. ATP + 2 D-Alanine <=> ADP + Orthophosphate + D-Alanyl-D-alanine (R01150, EC 6.3.2.4). Catalysed by D-alanine-D-alanine ligase: CBP34_02990.
  D-Glutamate => UDP-N-acetylmuramoyl-L-alanyl-D-glutamate. ATP + UDP-N-acetylmuramoyl-L-alanine + D-Glutamate <=> ADP + Orthophosphate + UDP-N-acetylmuramoyl-L-alanyl-D-glutamate (R02783, EC 6.3.2.9). Catalysed by UDP-N-acetylmuramoylalanine--D-glutamate ligase: CBP34_02970.
  D-Phenylalanine => Phenylpyruvate. D-Phenylalanine + H2O + Quinone <=> Phenylpyruvate + Ammonia + Hydroquinone (R01374, EC 1.4.5.1). Catalysed by D-amino-acid dehydrogenase: CBP34_17355, CBP34_00430, CBP34_12920.
  D-Threonine <=> Acetaldehyde + Glycine. D-Threonine <=> Glycine + Acetaldehyde (R08195, EC 4.1.2.42). Catalysed by D-threonine aldolase: CBP34_02340.
  LL-2,6-Diaminoheptanedioate <=> meso-2,6-Diaminoheptanedioate (R02735, EC 5.1.1.7). Catalysed by diaminopimelate epimerase: CBP34_02885.
  meso-2,6-Diaminoheptanedioate => L-Lysine. meso-2,6-Diaminoheptanedioate <=> L-Lysine + CO2 (R00451, EC 4.1.1.20). Catalysed by diaminopimelate decarboxylase: CBP34_17725, CBP34_04075.
